Organism: Mus musculus
Category: Metabolic
Propagated by homology from PW021490

## Description
A triglyceride (TG, triacylglycerol, TAG, or triacylglyceride) is an ester derived from glycerol and three fatty acids. Triglycerides are the main constituents of body fat in humans and other animals, as well as vegetable fat. They are also present in the blood to enable the bidirectional transference of adipose fat and blood glucose from the liver, and are a major component of human skin oils. (Wikipedia) De novo biosynthesis of triglycerides is also known as the phosphatidic acid pathway, and it is mainly associated with the liver and adipose tissue. All membrane-localized enzymes are coloured dark green in the image. First, dihydroxyacetone phosphate (or glycerone phosphate) from glycolysis is used by the cytosolic enzyme glycerol-3-phosphate dehydrogenase [NAD(+)] to synthesize sn-glycerol 3-phosphate. Second, the mitochondrial outer membrane enzyme glycerol-3-phosphate acyltransferase esterifies an acyl-group to the sn-1 position of sn-glycerol 3-phosphate to form 1-acyl-sn-glycerol 3-phosphate (lysophosphatidic acid or LPA). The next three steps are localized to the endoplasmic reticulum membrane. The enzyme 1-acyl-sn-glycerol-3-phosphate acyltransferase converts LPA into phosphatidic acid (1,2-diacyl-sn-glycerol 3-phosphate) by esterifying an acyl-group to the sn-2 position of the glycerol backbone. Next, magnesium-dependent phosphatidate phosphatase catalyzes the conversion of phosphatidic acid into diacylglycerol. Last, the enzyme diacylglycerol O-acyltransferase synthesizes triacylglycerol from diacylglycerol and a fatty acyl-CoA.

## Proteins
Glycerol-3-phosphate dehydrogenase [NAD(+)], cytoplasmic (Gpd1, P13707); Glycerol-3-phosphate dehydrogenase [NAD(+)], cytoplasmic (Gpd1, Q5DTS5); Glycerol-3-phosphate acyltransferase; 1-acyl-sn-glycerol-3-phosphate acyltransferase

## Genes in the diagram
Gpam, Agpat1, Lpin1, Dgat1

## Metabolites
Clupanodonoyl-CoA; Coenzyme A; DG(24:0/22:5(7Z,10Z,13Z,16Z,19Z)/0:0); Dihydroxyacetone phosphate; Eicosapentaenoyl-CoA; Glycerol 3-phosphate; Hydrogen Ion; LysoPA(24:0/0:0); NAD; NADH; PA(24:0/22:5(7Z,10Z,13Z,16Z,19Z)); Phosphate; Tetracosanoyl-CoA  ; TG(24:0/22:5(7Z,10Z,13Z,16Z,19Z)/20:5(5Z,8Z,11Z,14Z,17Z)); Water

## Reactions among these elements
1. Dihydroxyacetone phosphate + NADH => Glycerol 3-phosphate + NAD; catalysed by Glycerol-3-phosphate dehydrogenase [NAD(+)], cytoplasmic (Gpd1)
2. Tetracosanoyl-CoA   + Glycerol 3-phosphate => Coenzyme A + LysoPA(24:0/0:0); catalysed by Glycerol-3-phosphate acyltransferase (Gpam)
3. LysoPA(24:0/0:0) + Clupanodonoyl-CoA => Coenzyme A + PA(24:0/22:5(7Z,10Z,13Z,16Z,19Z)); catalysed by 1-Acyl-sn-glycerol-3-phosphate acyltransferase
4. PA(24:0/22:5(7Z,10Z,13Z,16Z,19Z)) + Water => DG(24:0/22:5(7Z,10Z,13Z,16Z,19Z)/0:0) + Phosphate; catalysed by Phosphatidate phosphatase
5. DG(24:0/22:5(7Z,10Z,13Z,16Z,19Z)/0:0) + Eicosapentaenoyl-CoA => TG(24:0/22:5(7Z,10Z,13Z,16Z,19Z)/20:5(5Z,8Z,11Z,14Z,17Z)) + Coenzyme A; catalysed by Diacylglycerol O-acyltransferase

Pathway: De Novo Triacylglycerol Biosynthesis TG(24:0/22:5(7Z,10Z,13Z,16Z,19Z)/20:5(5Z,8Z,11Z,14Z,17Z)) (PW136638)